One subsystem of Path2Models BMID000000140509, a genome-scale metabolic model of Pedobacter saltans (strain ATCC 51119 / DSM 12145 / JCM 21818 / LMG 10337 / NBRC 100064 / NCIMB 13643): 17 reactions and 29 genes.
The model assigns no subsystems; reactions are grouped by the KEGG pathway of their KEGG reaction, so a group may be only a fragment of its pathway. Arrows are two-way because the pipeline did not curate directions.

- H2O + cis-aconitate(3-) <-> isocitrate(3-) in the intracellular. isocitrate hydro-lyase (cis-aconitate-forming) (EC 4.2.1.3), encoded by Pedsa_2445.
- H2O + cis-aconitate(3-) <-> citrate in the intracellular. citrate hydro-lyase (cis-aconitate-forming) (EC 4.2.1.3, 4.2.1.4), encoded by Pedsa_2445 or MetaCyc_GHB2_2492_MONOMER.
- H2O + acetyl-CoA(4-) + oxaloacetate <-> H(+) + CoA + citrate in the intracellular. acetyl-CoA:oxaloacetate C-acetyltransferase (thioester-hydrolysing) (EC 2.3.3.1, 2.3.3.3, 4.1.3.7), encoded by Pedsa_0640 or MetaCyc_GHB2_653_MONOMER.
- CoA + acetoacetyl-CoA(4-) <-> 2 acetyl-CoA(4-) in the intracellular. Acetyl-CoA:acetyl-CoA C-acetyltransferase (EC 2.3.1.16, 2.3.1.9), encoded by Pedsa_3511.
- H(+) + L-glutamine zwitterion + ADP + phosphate <-> NH4(+) + ATP + L-glutamate in the intracellular. L-Glutamate:ammonia ligase (ADP-forming) (EC 6.3.1.2), encoded by Pedsa_1220 or MetaCyc_GHB2_1244_MONOMER.
- glycine + (6S)-5,6,7,8-tetrahydrofolate + NAD(+) <-> NADH(2-) + CO(2) + NH4(+) + (6R)-5,10-methylenetetrahydrofolate in the intracellular. glycine synthase (EC 1.4.4.2, 1.8.1.4, 2.1.2.10), encoded by Pedsa_3278 or Pedsa_3384 or MetaCyc_GHB2_2420_MONOMER.
- (6R)-5,10-methylenetetrahydrofolate + H2O + glycine <-> L-serine + (6S)-5,6,7,8-tetrahydrofolate in the intracellular. 5,10-Methylenetetrahydrofolate:glycine hydroxymethyltransferase (EC 2.1.2.1), encoded by Pedsa_3259 or Pedsa_3384 or MetaCyc_GHB2_3320_MONOMER.
- L-serine + glyoxylate <-> glycine + 3-hydroxypyruvate in the intracellular. L-Serine:glyoxylate aminotransferase (EC 2.6.1.45), encoded by Pedsa_3259.
- H(+) + NADH(2-) + 3-hydroxypyruvate <-> D-glycerate + NAD(+) in the intracellular. D-Glycerate:NAD+ 2-oxidoreductase (EC 1.1.1.26, 1.1.1.29, 1.1.1.79, 1.1.1.81), encoded by Pedsa_3812.
- H(+) + 3-hydroxypyruvate + NADPH <-> D-glycerate + NADP(+) in the intracellular. D-Glycerate:NADP+ 2-oxidoreductase (EC 1.1.1.79, 1.1.1.81, 1.1.1.92), encoded by Pedsa_3812.
- H(+) + 3-phospho-D-glycerate + ADP <-> D-glycerate + ATP in the intracellular. ATP:(R)-glycerate 3-phosphotransferase (EC 2.7.1.31), encoded by MetaCyc_GHB2_3879_MONOMER.
- H(+) + NADH(2-) + oxaloacetate <-> NAD(+) + (S)-malate in the intracellular. (S)-malate:NAD+ oxidoreductase (EC 1.1.1.299, 1.1.1.37, 1.1.1.38), encoded by Pedsa_0166 or MetaCyc_GHB2_167_MONOMER or MetaCyc_GHB2_267_MONOMER or MetaCyc_GHB2_2230_MONOMER.
- 3-hydroxypyruvate <-> 2-hydroxy-3-oxopropanoate in the intracellular. hydroxypyruvate aldose-ketose-isomerase (EC 5.3.1.22), encoded by Pedsa_1442 or Pedsa_3794.
- H2O + 10-formyltetrahydrofolate(2-) <-> H(+) + formate + (6S)-5,6,7,8-tetrahydrofolate in the intracellular. 10-Formyltetrahydrofolate amidohydrolase (EC 3.5.1.10), encoded by Pedsa_2163 or MetaCyc_GHB2_2195_MONOMER.
- pyruvate + glyoxylate <-> 4-hydroxy-2-oxoglutarate(2-) in the intracellular. 4-hydroxy-2-oxoglutarate glyoxylate-lyase (pyruvate-forming) (EC 4.1.1.3, 4.1.2.14, 4.1.3.16), encoded by Pedsa_0521 or Pedsa_2717.
- H2O + crotonoyl-CoA(4-) <-> (R)-3-hydroxybutanoyl-CoA(4-) in the intracellular. (3R)-3-Hydroxybutanoyl-CoA hydro-lyase (EC 1.1.1.36, 4.2.1.55), encoded by Pedsa_2784 or MetaCyc_GHB2_2844_MONOMER.
- 2 H2O + dioxygen <-> 2 hydrogen peroxide in the intracellular. hydrogen-peroxide:hydrogen-peroxide oxidoreductase (EC 1.11.1.21, 1.11.1.6), encoded by Pedsa_1164 or MetaCyc_GHB2_1188_MONOMER or MetaCyc_GHB2_1654_MONOMER.

Genes: Pedsa_2445, MetaCyc_GHB2_2492_MONOMER, Pedsa_0640, MetaCyc_GHB2_653_MONOMER, Pedsa_0166, MetaCyc_GHB2_167_MONOMER, MetaCyc_GHB2_267_MONOMER, MetaCyc_GHB2_2230_MONOMER, Pedsa_3511, Pedsa_1220, MetaCyc_GHB2_1244_MONOMER, Pedsa_3259, Pedsa_3384, MetaCyc_GHB2_3320_MONOMER, Pedsa_3812, Pedsa_1442, Pedsa_3794, Pedsa_0521, Pedsa_2717, Pedsa_2163, MetaCyc_GHB2_2195_MONOMER, Pedsa_2784, MetaCyc_GHB2_2844_MONOMER, Pedsa_3278, MetaCyc_GHB2_2420_MONOMER, Pedsa_1164, MetaCyc_GHB2_1188_MONOMER, MetaCyc_GHB2_1654_MONOMER, MetaCyc_GHB2_3879_MONOMER

Subsystem: Glyoxylate and dicarboxylate metabolism